Exchange and demand reactions in an organism or community that the file does not name
Subsystem of bin34.mdl (vicru93/Community-scale-metabolic-modelling-in-AD), a genome-scale metabolic model of an organism or community that the file does not name. It holds 69 reactions.

Boundary reactions, extracellular space, both ways: Folate; GSH; tungstate; Tetrathionate; L-Serine; gly-pro-L; Acetate; Cu2+; BIOT; Chorismate; gly-asn-L; NADP; Cys-Gly; met-L-ala-L; CO2; H2; Gly-Met; H2O; Gly-Gln; Pyruvate; Acetaldehyde; Zn2+; D-Lactate; Formate; Gly-Leu; O2; K+; Ala-His; Fe-enterochlin; Co2+; gly-glu-L; ala-L-Thr-L; L-Proline; CELB; Gly-Tyr; Enterobactin; Phosphate; fe3; H+; Gly-Phe; GMP; S-Adenosyl-L-methionine; Gly-Cys; Ala-Leu; Succinate; Na+; ala-L-asp-L; Ala-Gln; Methane; Cd2+; L-alanylglycine; Sulfite; Ethanol; Pb; Glycine; Molybdate; ala-L-glu-L; CoA; gly-asp-L; L-Tryptophan; L-Glutamate; Fe2+; NH3; Hg2+; L-Tyrosine; Cl-; N2.

Boundary reactions, cytosol, leaves the system: Biomass; glycogen(n-1).